Path2Models BMID000000141281: Riboflavin metabolism
Organism: Lactococcus garvieae (strain ATCC 49156 / DSM 6783 / NCIMB 13208 / YT-3)
3 reactions and 2 genes.
The model assigns no subsystems; reactions are grouped by the KEGG pathway of their KEGG reaction, so a group may be only a fragment of its pathway. Arrows are two-way because the pipeline did not curate directions.

1. ATP:FMN adenylyltransferase (MNXR55426_i), EC 2.7.7.2
   H(+) + ATP + flavin mononucleotide <=> diphosphate(3-) + FAD  (intracellular)
   Genes: LCGT_1283

2. ATP:riboflavin 5'-phosphotransferase (MNXR55877_i), EC 2.7.1.26
   H(+) + flavin mononucleotide + ADP <=> riboflavin + ATP  (intracellular)
   Genes: LCGT_1283 or MetaCyc_GH14_1304_MONOMER

3. CTP:riboflavin 5'-phosphotransferase (MNXR57281_i), EC 2.7.1.161
   H(+) + CDP + flavin mononucleotide <=> riboflavin + CTP(3-)  (intracellular)
   Genes: LCGT_1283